Lysine degradation in Helicobacter pylori
Subsystem of 210.8698 (emmamglass/PATHGENN), a genome-scale metabolic model of Helicobacter pylori. It holds 3 reactions.
The model file names no subsystems; reactions are grouped by the subsystem or pathway that their identifiers have in BiGG, VMH, KEGG or MetaCyc, so a group may be only a fragment of its pathway.

reaction | equation | compartment | EC | gene rule | PMID
L-Lysine 2,3-aminomutase | L-Lysine -> L-beta-Lysine | cytosol | 5.4.3.2 | - | -
(3S)-3,6-Diaminohexanoate 5,6-aminomutase | L-beta-Lysine -> (3S,5S)-3,5-Diaminocaproate | cytosol | 5.4.3.3 | - | -
L-erythro-3,5-diaminohexanoate:NAD+ oxidoreductase (deaminating) | H2O + NAD + (3S,5S)-3,5-Diaminocaproate -> (S)-5-Amino-3-oxohexanoate + NADH + NH3 + H+ | cytosol | 1.4.1.11 | - | -